Pathway: Biosynthesis of nucleotide sugars - Streptomyces sp. NL15-2K
KEGG pathway kbu01250
Organism: Streptomyces sp. NL15-2K (Prokaryotes > Bacteria > Actinomycetota > Streptomyces)
The steps and any description are KEGG's general ones. This genome's genes are matched to them by orthology.
Class: Pathway map

## UDP-MurNAc biosynthesis, Fru-6P => UDP-MurNAc (module M00995, complete in this genome)
1) D-Fructose 6-phosphate => D-Glucosamine 6-phosphate. L-Glutamine + D-Fructose 6-phosphate <=> L-Glutamate + D-Glucosamine 6-phosphate (R00768, EC 2.6.1.16). Catalysed by glutamine---fructose-6-phosphate transaminase (isomerizing): glmS (Q4V64_18480), glmS (Q4V64_31405).
2) D-Glucosamine 6-phosphate => alpha-D-Glucosamine 1-phosphate. alpha-D-Glucosamine 1-phosphate <=> D-Glucosamine 6-phosphate (R02060, EC 5.4.2.10). Catalysed by phosphoglucosamine mutase: glmM (Q4V64_31375).
3) alpha-D-Glucosamine 1-phosphate => N-Acetyl-alpha-D-glucosamine 1-phosphate. Acetyl-CoA + alpha-D-Glucosamine 1-phosphate <=> CoA + N-Acetyl-alpha-D-glucosamine 1-phosphate (R05332, EC 2.3.1.157). Catalysed by bifunctional UDP-N-acetylglucosamine pyrophosphorylase / glucosamine-1-phosphate N-acetyltransferase: glmU (Q4V64_20980).
4) N-Acetyl-alpha-D-glucosamine 1-phosphate => UDP-N-acetyl-alpha-D-glucosamine. UTP + N-Acetyl-alpha-D-glucosamine 1-phosphate <=> Diphosphate + UDP-N-acetyl-alpha-D-glucosamine (R00416, EC 2.7.7.23). Catalysed by bifunctional UDP-N-acetylglucosamine pyrophosphorylase / glucosamine-1-phosphate N-acetyltransferase: glmU.
5) UDP-N-acetyl-alpha-D-glucosamine => UDP-N-acetyl-3-(1-carboxyvinyl)-D-glucosamine. Phosphoenolpyruvate + UDP-N-acetyl-alpha-D-glucosamine <=> UDP-N-acetyl-3-(1-carboxyvinyl)-D-glucosamine + Orthophosphate (R00660, EC 2.5.1.7). Catalysed by UDP-N-acetylglucosamine 1-carboxyvinyltransferase: murA (Q4V64_19655), Q4V64_39640.
6) UDP-N-acetyl-3-(1-carboxyvinyl)-D-glucosamine => UDP-N-acetylmuramate. UDP-N-acetylmuramate + NAD+ <=> UDP-N-acetyl-3-(1-carboxyvinyl)-D-glucosamine + NADH + H+ (R03191, EC 1.3.1.98). Catalysed by UDP-N-acetylmuramate dehydrogenase: Q4V64_31065. Alternatively: UDP-N-acetylmuramate + NADP+ <=> UDP-N-acetyl-3-(1-carboxyvinyl)-D-glucosamine + NADPH + H+ (R03192, EC 1.3.1.98). Catalysed by UDP-N-acetylmuramate dehydrogenase: Q4V64_31065.

## dTDP-L-Rha biosynthesis, Glc-1P => dTDP-L-Rha (module M00793, complete in this genome)
1) D-Glucose 1-phosphate => dTDP-glucose. dTTP + D-Glucose 1-phosphate <=> Diphosphate + dTDP-glucose (R02328, EC 2.7.7.24). Catalysed by glucose-1-phosphate thymidylyltransferase: Q4V64_03120, Q4V64_16720.
2) dTDP-glucose => dTDP-4-oxo-6-deoxy-D-glucose. dTDP-glucose <=> dTDP-4-oxo-6-deoxy-D-glucose + H2O (R06513, EC 4.2.1.46). Catalysed by dTDP-glucose 4,6-dehydratase: rfbB (Q4V64_03115), rfbB (Q4V64_16715), Q4V64_29000, Q4V64_41245.
3) dTDP-4-oxo-6-deoxy-D-glucose <=> dTDP-4-dehydro-beta-L-rhamnose (R06514, EC 5.1.3.13). Catalysed by dTDP-4-dehydrorhamnose 3,5-epimerase: rfbC (Q4V64_05935), rfbC (Q4V64_16700).
4) dTDP-4-dehydro-beta-L-rhamnose => dTDP-L-rhamnose. dTDP-L-rhamnose + NADP+ <=> dTDP-4-dehydro-beta-L-rhamnose + NADPH + H+ (R02777, EC 1.1.1.133). Catalysed by dTDP-4-dehydrorhamnose reductase: rfbD (Q4V64_03110), rfbD (Q4V64_16710), Q4V64_41960.

## GDP-Man biosynthesis, Fru-6P => GDP-Man (module M01000, complete in this genome)
1) D-Fructose 6-phosphate <=> D-Mannose 6-phosphate. D-Mannose 6-phosphate <=> D-Fructose 6-phosphate (R00772, EC 5.3.1.8). Catalysed by mannose-6-phosphate isomerase: manA (Q4V64_20110).
2) D-Mannose 6-phosphate <=> D-Mannose 1-phosphate (R01818, EC 5.4.2.8). Catalysed by phosphomannomutase: Q4V64_20125, Q4V64_32895; mannose-1-phosphate guanylyltransferase / phosphomannomutase: Q4V64_08550.
3) D-Mannose 1-phosphate => GDP-mannose. GTP + D-Mannose 1-phosphate <=> Diphosphate + GDP-mannose (R00885, EC 2.7.7.13). Catalysed by mannose-1-phosphate guanylyltransferase: Q4V64_20180; mannose-1-phosphate guanylyltransferase / phosphomannomutase: Q4V64_08550.

## UDP-Gal biosynthesis, Gal => UDP-Gal (module M00554, complete in this genome)
1) alpha-D-Galactose => alpha-D-Galactose 1-phosphate. ATP + alpha-D-Galactose <=> ADP + alpha-D-Galactose 1-phosphate (R01092, EC 2.7.1.6). Catalysed by galactokinase: galK (Q4V64_21060).
2) alpha-D-Galactose 1-phosphate => UDP-alpha-D-galactose. UDP-glucose + alpha-D-Galactose 1-phosphate <=> D-Glucose 1-phosphate + UDP-alpha-D-galactose (R00955, EC 2.7.7.12). Catalysed by UDPglucose--hexose-1-phosphate uridylyltransferase: galT (Q4V64_21070).

## UDP-Galf biosynthesis, UDP-Glc => UDP-Galf (module M01004, complete in this genome)
1) UDP-glucose <=> UDP-alpha-D-galactose (R00291, EC 5.1.3.2). Catalysed by UDP-glucose 4-epimerase: galE (Q4V64_19870), galE (Q4V64_21065), Q4V64_30015, galE (Q4V64_47060).
2) UDP-alpha-D-galactose <=> UDP-alpha-D-galactofuranose (R00505, EC 5.4.99.9). Catalysed by UDP-galactopyranose mutase: Q4V64_28940.

## ADP-LDmanHep biosynthesis, sedoheptulose-7P => ADP-LDmanHep (module M00064, partly present)
1) Sedoheptulose 7-phosphate <=> D-glycero-beta-D-manno-Heptose 7-phosphate (R05645, EC 5.3.1.28). Catalysed by D-sedoheptulose 7-phosphate isomerase: Q4V64_41280.
2) D-glycero-beta-D-manno-Heptose 7-phosphate => D-glycero-beta-D-manno-Heptose 1,7-bisphosphate. ATP + D-glycero-beta-D-manno-Heptose 7-phosphate <=> ADP + D-glycero-beta-D-manno-Heptose 1,7-bisphosphate (R05646, EC 2.7.1.167). Catalysed by D-beta-D-heptose 7-phosphate kinase / D-beta-D-heptose 1-phosphate adenosyltransferase: rfaE2 (Q4V64_41285).
3) D-glycero-beta-D-manno-Heptose 1,7-bisphosphate => D-glycero-beta-D-manno-Heptose 1-phosphate. D-glycero-beta-D-manno-Heptose 1,7-bisphosphate + H2O <=> D-glycero-beta-D-manno-Heptose 1-phosphate + Orthophosphate (R05647, EC 3.1.3.82). Catalysed by D-glycero-D-manno-heptose 1,7-bisphosphate phosphatase: Q4V64_41260.
4) D-glycero-beta-D-manno-Heptose 1-phosphate => ADP-D-glycero-beta-D-manno-heptose. ATP + D-glycero-beta-D-manno-Heptose 1-phosphate <=> Diphosphate + ADP-D-glycero-beta-D-manno-heptose (R05644, EC 2.7.7.70). Catalysed by D-beta-D-heptose 7-phosphate kinase / D-beta-D-heptose 1-phosphate adenosyltransferase: rfaE2.
5) ADP-D-glycero-beta-D-manno-heptose => ADP-L-glycero-beta-D-manno-heptose. Reaction R05176. No gene is listed for this step.

## UDP-Glc biosynthesis, Glc => UDP-Glc (module M00549, partly present)
1) alpha-D-Glucose => alpha-D-Glucose 6-phosphate. ATP + alpha-D-Glucose <=> ADP + alpha-D-Glucose 6-phosphate (R01786, EC 2.7.1.2). Catalysed by glucokinase: Q4V64_13270, Q4V64_23485, Q4V64_40270, Q4V64_42555, Q4V64_48750. Alternatively: Polyphosphate + alpha-D-Glucose <=> Polyphosphate + alpha-D-Glucose 6-phosphate (R02189, EC 2.7.1.63). Catalysed by polyphosphate glucokinase: ppgK (Q4V64_33720).
2) alpha-D-Glucose 6-phosphate => D-Glucose 1-phosphate. Reaction R00959. No gene is listed for this step.
3) D-Glucose 1-phosphate => UDP-glucose. UTP + D-Glucose 1-phosphate <=> Diphosphate + UDP-glucose (R00289, EC 2.7.7.9). Catalysed by UTP--glucose-1-phosphate uridylyltransferase: galU (Q4V64_21470).

## GDP-DDmanHep biosynthesis, sedoheptulose-7P => GDP-DDmanHep (module M01028, partly present)
1) Sedoheptulose 7-phosphate <=> D-glycero-alpha-D-manno-Heptose 7-phosphate (R09769, EC 5.3.1.28). Catalysed by D-sedoheptulose 7-phosphate isomerase: Q4V64_41280.
2) D-glycero-alpha-D-manno-Heptose 7-phosphate => D-glycero-alpha-D-manno-Heptose 1,7-bisphosphate. Reaction R09770. No gene is listed for this step.
3) D-glycero-alpha-D-manno-Heptose 1,7-bisphosphate => D-glycero-alpha-D-manno-Heptose 1-phosphate. D-glycero-alpha-D-manno-Heptose 1,7-bisphosphate + H2O <=> D-glycero-alpha-D-manno-Heptose 1-phosphate + Orthophosphate (R09771, EC 3.1.3.83). Catalysed by D-glycero-D-manno-heptose 1,7-bisphosphate phosphatase: Q4V64_41260.
4) D-glycero-alpha-D-manno-Heptose 1-phosphate => GDP-D-glycero-alpha-D-manno-heptose. Reaction R09772. No gene is listed for this step.

## Further reactions
N-Acetyl-D-mannosamine 6-phosphate => N-Acetylneuraminate 9-phosphate. N-Acetylneuraminate 9-phosphate + Orthophosphate <=> N-Acetyl-D-mannosamine 6-phosphate + Phosphoenolpyruvate + H2O (R04435, EC 2.5.1.56). Catalysed by N-acetylneuraminate synthase: Q4V64_32670.
D-Glucose 1-phosphate => CDP-glucose. CTP + D-Glucose 1-phosphate <=> Diphosphate + CDP-glucose (R00956, EC 2.7.7.33). Catalysed by glucose-1-phosphate cytidylyltransferase: Q4V64_05970.
UDP-N-acetyl-alpha-D-glucosamine => UDP-N-acetyl-2-amino-2-deoxy-D-glucuronate. UDP-N-acetyl-alpha-D-glucosamine + 2 NAD+ + H2O <=> UDP-N-acetyl-2-amino-2-deoxy-D-glucuronate + 2 NADH + 2 H+ (R00421, EC 1.1.1.136). Catalysed by UDP-N-acetyl-D-glucosamine dehydrogenase: Q4V64_31660, Q4V64_39805.
N-Acetyl-D-mannosamine => N-Acetylneuraminate. N-Acetylneuraminate + Orthophosphate <=> N-Acetyl-D-mannosamine + Phosphoenolpyruvate + H2O (R01804, EC 2.5.1.56). Catalysed by N-acetylneuraminate synthase: Q4V64_32670.
UDP-glucose => UDP-glucuronate. UDP-glucose + H2O + 2 NAD+ <=> UDP-glucuronate + 2 NADH + 2 H+ (R00286, EC 1.1.1.22). Catalysed by UDPglucose 6-dehydrogenase: Q4V64_20320.
GDP-4-dehydro-6-deoxy-D-mannose => GDP-L-fucose. GDP-L-fucose + NADP+ <=> GDP-4-dehydro-6-deoxy-D-mannose + NADPH + H+ (R05692, EC 1.1.1.271). Catalysed by GDP-L-fucose synthase: Q4V64_28975.
D-Glucose 1-phosphate => ADP-glucose. ATP + D-Glucose 1-phosphate <=> Diphosphate + ADP-glucose (R00948, EC 2.7.7.27). Catalysed by glucose-1-phosphate adenylyltransferase: glgC (Q4V64_05510).
GDP-mannose => GDP-D-mannuronate. GDP-mannose + H2O + 2 NAD+ <=> GDP-D-mannuronate + 2 NADH + 2 H+ (R00880, EC 1.1.1.132). Catalysed by GDP-mannose 6-dehydrogenase: Q4V64_06025.
dTDP-6-deoxy-beta-L-talose <=> dTDP-L-rhamnose (R10279, EC 5.1.3.25). Catalysed by dTDP-L-rhamnose 4-epimerase: Q4V64_40195.
alpha-D-Glucose 6-phosphate <=> D-Fructose 6-phosphate (R13199, EC 5.3.1.9). Catalysed by glucose-6-phosphate isomerase: pgi (Q4V64_12130), pgi (Q4V64_46330).
UDP-L-arabinose <=> UDP-L-arabinofuranose (R09009, EC 5.4.99.9). Catalysed by UDP-galactopyranose mutase: Q4V64_28940.
D-Fructose => D-Fructose 6-phosphate. ATP + D-Fructose <=> ADP + D-Fructose 6-phosphate (R00760, EC 2.7.1.4). Catalysed by fructokinase: Q4V64_07290, Q4V64_12205.

## Modules complete in this genome
UDP-Gal biosynthesis, Gal => UDP-Gal (M00554)
dTDP-L-Rha biosynthesis, Glc-1P => dTDP-L-Rha (M00793)
UDP-GlcNAc biosynthesis, prokaryotes, Fru-6P => UDP-GlcNAc (M00909)
UDP-MurNAc biosynthesis, Fru-6P => UDP-MurNAc (M00995)
UDP-Galf biosynthesis, UDP-Glc => UDP-Galf (M01004)
GDP-Man biosynthesis, Fru-6P => GDP-Man (M01000)
